NAD metabolism in Escherichia coli KTE42
Subsystem of AGORA2 Escherichia coli KTE42, a genome-scale metabolic model of Escherichia coli KTE42, version 2.01. It holds 20 reactions and 27 genes.

reaction | equation | compartment | EC | gene rule | PMID
L-aspartate oxidase | L-aspartate + H2O + O2 → Hydrogen peroxide + Ammonium + Oxaloacetate | cytosol | 1.4.3.16 | WGE_RS06250 or WP_001094491.1 | -
L-aspartate oxidase | L-aspartate + Fumarate → H+ + Iminoaspartate + Succinate | cytosol | 1.4.3.16 | - | -
quinolinate synthase | Dihydroxyacetone phosphate + Iminoaspartate → 2 H2O + phosphate + quinolinate(2-) | cytosol | 4.1.99.- | 1169359.3.1541.peg | -
Nicotinate-Nucleotide Diphosphorylase (Carboxylating) | 2 H+ + 5-Phospho-alpha-D-ribose 1-diphosphate + quinolinate(2-) → CO2 + Nicotinate D-ribonucleotide + Diphosphate | cytosol | 2.4.2.19 | 1169359.3.851.peg | -
Nicotinate-Nucleotide Adenylyltransferase | ATP + H+ + Nicotinate D-ribonucleotide → Deamino-NAD+ + Diphosphate | cytosol | 2.7.7.1, 2.7.7.18 | 1169359.3.1439_4.peg | -
NAD synthase (nh3) | ATP + Deamino-NAD+ + Ammonium → AMP + H+ + NAD+ + Diphosphate | cytosol | 6.3.1.5, 6.3.5.1 | 1169359.3.2557.peg | -
NAD Synthase (Glutamine-Hydrolysing) | ATP + Deamino-NAD+ + L-glutamine + H2O → AMP + L-glutamate + H+ + NAD+ + Diphosphate | cytosol | 6.3.5.1 | WP_000970102.1 | -
Nicotinate-nucleotide dimethylbenzimidazole phosphoribosyltransferase | 5,6-Dimethylbenzimidazole + Nicotinate D-ribonucleotide → N1-(5-Phospho-alpha-D-ribosyl)-5,6-dimethylbenzimidazole + H+ + Nicotinate | cytosol | 2.4.2.21 | WP_001193803.1 or WGE_RS09000 | -
NAPRTase | H+ + Nicotinate + 5-Phospho-alpha-D-ribose 1-diphosphate → Nicotinate D-ribonucleotide + Diphosphate | cytosol | 2.4.2.11 | WGE_RS14115 or WP_001307697.1 | -
Nicotinate D-Ribonucleotide Phosphohydrolase | H2O + Nicotinate D-ribonucleotide → Nicotinate D-ribonucleoside + phosphate | cytosol | 3.1.3.-, 3.1.3.5 | WGE_RS16240 | -
nucleotide phosphatase | H+ + Nicotinate + alpha-D-Ribose 1-phosphate ⇌ Nicotinate D-ribonucleoside + phosphate | cytosol | 2.4.2.1 | WGE_RS18910 or (WP_000224877.1 or WP_000084573.1) | -
L-aspartate oxidase | L-aspartate + O2 → Hydrogen peroxide + H+ + Iminoaspartate | cytosol | 1.4.3.16 | 1169359.3.3421.peg | -
NAD Kinase | ATP + NAD+ → ADP + H+ + NADP+ | cytosol | 2.7.1.23 | WGE_RS06070 | -
NAD kinase (dTTP) | dTTP + NAD+ → dTDP + H+ + NADP+ | cytosol | 2.7.1.23 | WGE_RS06070 | -
NADP phosphatase | H2O + NADP+ → NAD+ + phosphate | cytosol | 3.1.3.-, 3.1.3.1, 3.1.3.2 | WP_001447080.1 | -
nicotinamide-nucleotide adenylyltransferase | ATP + H+ + NMN → NAD+ + Diphosphate | cytosol | 2.7.7.1, 2.7.7.18 | WGE_RS18880 or WGE_RS15535 | -
NMN phosphatase | ADP + H+ + NMN → ATP + N-Ribosylnicotinamide | cytosol | 3.1.3.2 | WGE_RS18880 or WGE_RS18705 | -
Purine-Nucleoside Phosphorylase | phosphate + N-Ribosylnicotinamide ⇌ H+ + Nicotinamide + alpha-D-Ribose 1-phosphate | cytosol | 2.4.2.-, 2.4.2.1 | WGE_RS18910 or (WP_000224877.1 or WP_000084573.1) | -
nicotinamidase | H2O + Nicotinamide → Nicotinate + Ammonium | cytosol | 3.5.1.19 | WGE_RS10110 | -
NAD(P) transhydrogenase (B-specific) | NAD+ + NADPH ⇌ NADH + NADP+ | cytosol | 1.6.1.1 | (WGE_RS20995 or WP_001120810.1) or WGE_RS10935 or (WP_000014036.1 or WGE_RS10940) | -

Genes: WGE_RS06250, WP_001094491.1, 1169359.3.3421.peg, WGE_RS06070, WP_001447080.1, 1169359.3.2557.peg, WP_000970102.1, WGE_RS14115, WP_001307697.1, WGE_RS18880, WGE_RS15535, WGE_RS18705, WGE_RS10110, 1169359.3.1439_4.peg, WP_001193803.1, WGE_RS09000, 1169359.3.851.peg, WGE_RS18910, WP_000224877.1, WP_000084573.1, WGE_RS16240, 1169359.3.1541.peg, WGE_RS20995, WP_001120810.1, WGE_RS10935, WP_000014036.1, WGE_RS10940